One subsystem of lane122s000520_bin.1.p (franciscozorrilla/soil_auxo), a genome-scale metabolic model of an organism or community that the file does not name: 25 reactions and 25 genes.
The model file names no subsystems; reactions are grouped by the subsystem or pathway that their identifiers have in BiGG, VMH, KEGG or MetaCyc, so a group may be only a fragment of its pathway.

- L-Aspartate + GTP + IMP => N6-(1,2-Dicarboxyethyl)-AMP + GDP + 2 H+ + Phosphate in the cytosol. Adenylosuccinate synthase (EC 6.3.4.4), encoded by NODE_50_length_33727_cov_31_242229_10.
- N6-(1,2-Dicarboxyethyl)-AMP <=> AMP + Fumarate in the cytosol. Adenylsuccinate lyase (EC 4.3.2.2), encoded by NODE_16_length_105790_cov_27_143199_110.
- (S)-2-[5-Amino-1-(5-phospho-D-ribosyl)imidazole-4-carboxamido]succinate <=> 5-Amino-1-(5-Phospho-D-ribosyl)imidazole-4-carboxamide + Fumarate in the cytosol. Adenylosuccinate lyase (EC 4.3.2.2), encoded by NODE_16_length_105790_cov_27_143199_110.
- 10-Formyltetrahydrofolate + 5-Amino-1-(5-Phospho-D-ribosyl)imidazole-4-carboxamide <=> 5-Formamido-1-(5-phospho-D-ribosyl)imidazole-4-carboxamide + 5,6,7,8-Tetrahydrofolate in the cytosol. Phosphoribosylaminoimidazolecarboxamide formyltransferase (EC 2.1.2.3), encoded by NODE_15_length_107635_cov_22_937606_8.
- H2O + IMP <=> 5-Formamido-1-(5-phospho-D-ribosyl)imidazole-4-carboxamide in the cytosol. IMP cyclohydrolase (EC 2.1.2.3, 3.5.4.10), encoded by NODE_15_length_107635_cov_22_937606_8.
- 10-Formyltetrahydrofolate + N1-(5-Phospho-D-ribosyl)glycinamide <=> N2-Formyl-N1-(5-phospho-D-ribosyl)glycinamide + H+ + 5,6,7,8-Tetrahydrofolate in the cytosol. Phosphoribosylglycinamide formyltransferase (EC 2.1.2.2), encoded by NODE_32_length_56256_cov_30_875914_15 or NODE_51_length_32414_cov_28_881591_12.
- ATP + N2-Formyl-N1-(5-phospho-D-ribosyl)glycinamide + L-Glutamine + H2O => ADP + 2-(Formamido)-N1-(5-phospho-D-ribosyl)acetamidine + L-Glutamate + 2 H+ + Phosphate in the cytosol. Phosphoribosylformylglycinamidine synthase (EC 6.3.5.3), encoded by NODE_13_length_129471_cov_36_369785_4.
- ATP + 2-(Formamido)-N1-(5-phospho-D-ribosyl)acetamidine => ADP + 5-amino-1-(5-phospho-D-ribosyl)imidazole + H+ + Phosphate in the cytosol. Phosphoribosylaminoimidazole synthase (EC 6.3.3.1), encoded by NODE_32_length_56256_cov_30_875914_14.
- 5-amino-1-(5-phospho-D-ribosyl)imidazole + ATP + Bicarbonate => 5-phosphoribosyl-5-carboxyaminoimidazole + ADP + H+ + Phosphate in the cytosol. Phosphoribosylaminoimidazole carboxylase (EC 6.3.4.18), no gene assigned.
- 5-amino-1-(5-phospho-D-ribosyl)imidazole-4-carboxylate <=> 5-phosphoribosyl-5-carboxyaminoimidazole in the cytosol. Phosphoribosylaminoimidazole carboxylase (mutase rxn) (EC 5.4.99.18), encoded by NODE_28_length_66645_cov_29_555778_34.
- L-Aspartate + Carbamoyl phosphate => N-Carbamoyl-L-aspartate + H+ + Phosphate in the cytosol. Aspartate carbamoyltransferase (EC 2.1.3.2), encoded by NODE_12_length_131259_cov_34_748411_82.
- (S)-Dihydroorotate + H2O <=> N-Carbamoyl-L-aspartate + H+ in the cytosol. Dihydroorotase (EC 3.5.2.3), encoded by NODE_12_length_131259_cov_34_748411_83 or NODE_43_length_44457_cov_31_465412_32.
- ATP + L-Glutamine + H2O + UTP => ADP + CTP + L-Glutamate + 2 H+ + Phosphate in the cytosol. CTP synthase (glutamine) (EC 6.3.4.2), encoded by NODE_16_length_105790_cov_27_143199_12 or NODE_76_length_13905_cov_20_808143_3.
- (S)-Dihydroorotate + Ubiquinone-8 => Orotate + Ubiquinol-8 in the cytosol. Dihydoorotic acid dehydrogenase (quinone8), encoded by NODE_22_length_78072_cov_31_461145_37.
- Orotidine 5'-phosphate + Diphosphate <=> Orotate + 5-Phospho-alpha-D-ribose 1-diphosphate in the cytosol. Orotate phosphoribosyltransferase (EC 2.4.2.10), encoded by NODE_42_length_46430_cov_27_869199_20.
- L-Glutamine + H2O + 5-Phospho-alpha-D-ribose 1-diphosphate => L-Glutamate + Diphosphate + 5-Phospho-beta-D-ribosylamine in the cytosol. Glutamine phosphoribosyldiphosphate amidotransferase (EC 2.4.2.14), encoded by NODE_1_length_260173_cov_40_633651_27.
- ATP + Glycine + 5-Phospho-beta-D-ribosylamine <=> ADP + N1-(5-Phospho-D-ribosyl)glycinamide + H+ + Phosphate in the cytosol. Phosphoribosylglycinamide synthase (EC 6.3.4.13), encoded by NODE_32_length_56256_cov_30_875914_14 or NODE_62_length_23368_cov_36_435748_4.
- (S)-Dihydroorotate + Menaquinone 8 => Menaquinol 8 + Orotate in the cytosol. Dihydroorotic acid (menaquinone-8), encoded by NODE_22_length_78072_cov_31_461145_37.
- (S)-Dihydroorotate + O2 => Hydrogen peroxide + Orotate in the cytosol. Dihydoorotic acid dehydrogenase  irreversible (EC 1.3.99.11), encoded by NODE_27_length_67286_cov_28_756000_47.
- H2O + IMP + Nicotinamide adenine dinucleotide => H+ + Nicotinamide adenine dinucleotide - reduced + Xanthosine 5'-phosphate in the cytosol. IMP dehydrogenase (EC 1.1.1.205), encoded by NODE_31_length_61133_cov_24_657773_6 or NODE_88_length_11454_cov_22_148457_1.
- ATP + Ammonium + Xanthosine 5'-phosphate => AMP + GMP + 2 H+ + Diphosphate in the cytosol. GMP synthase (EC 6.3.5.2), encoded by NODE_24_length_73128_cov_31_136945_9.
- ATP + L-Glutamine + H2O + Xanthosine 5'-phosphate => AMP + L-Glutamate + GMP + 2 H+ + Diphosphate in the cytosol. GMP synthase (EC 6.3.5.2), encoded by NODE_24_length_73128_cov_31_136945_9 or NODE_38_length_49745_cov_41_149291_50.
- H+ + Orotidine 5'-phosphate => CO2 + UMP in the cytosol. Orotidine-5'-phosphate decarboxylase (EC 4.1.1.23), encoded by NODE_38_length_49745_cov_41_149291_33.
- 5-amino-1-(5-phospho-D-ribosyl)imidazole-4-carboxylate + L-Aspartate + ATP => (S)-2-[5-Amino-1-(5-phospho-D-ribosyl)imidazole-4-carboxamido]succinate + ADP + H+ + Phosphate in the cytosol. Phosphoribosylaminoimidazolesuccinocarboxamide synthase (EC 6.3.2.6), encoded by NODE_13_length_129471_cov_36_369785_1 or NODE_16_length_105790_cov_27_143199_112.
- Alpha-D-Ribose 5-phosphate + Uracil <=> H2O + Pseudouridine 5 phosphate in the cytosol. YUMP synthetase, no gene assigned.

Genes: NODE_16_length_105790_cov_27_143199_110, NODE_50_length_33727_cov_31_242229_10, NODE_15_length_107635_cov_22_937606_8, NODE_28_length_66645_cov_29_555778_34, NODE_12_length_131259_cov_34_748411_82, NODE_16_length_105790_cov_27_143199_12, NODE_76_length_13905_cov_20_808143_3, NODE_22_length_78072_cov_31_461145_37, NODE_27_length_67286_cov_28_756000_47, NODE_12_length_131259_cov_34_748411_83, NODE_43_length_44457_cov_31_465412_32, NODE_32_length_56256_cov_30_875914_15, NODE_51_length_32414_cov_28_881591_12, NODE_1_length_260173_cov_40_633651_27, NODE_24_length_73128_cov_31_136945_9, NODE_38_length_49745_cov_41_149291_50, NODE_31_length_61133_cov_24_657773_6, NODE_88_length_11454_cov_22_148457_1, NODE_38_length_49745_cov_41_149291_33, NODE_42_length_46430_cov_27_869199_20, NODE_32_length_56256_cov_30_875914_14, NODE_62_length_23368_cov_36_435748_4, NODE_13_length_129471_cov_36_369785_1, NODE_16_length_105790_cov_27_143199_112, NODE_13_length_129471_cov_36_369785_4

Subsystem: Purine and Pyrimidine Biosynthesis